Helicobacter_pylori_26695_SEED_model (yw595/SEED): Pyrimidine metabolism
Organism: Helicobacter pylori 26695
25 reactions and 14 genes.
The model file names no subsystems; reactions are grouped by the subsystem or pathway that their identifiers have in BiGG, VMH, KEGG or MetaCyc, so a group may be only a fragment of its pathway.

1. deoxyuridine:orthophosphate 2-deoxy-D-ribosyltransferase, EC 2.4.2.1
   Phosphate + H+ + Deoxyuridine <=> Uracil + deoxyribose-1-phosphate  (cytosol)
   Genes: peg.1165

2. UMP:pyrophosphate phosphoribosyltransferase, EC 2.4.2.9
   Uracil + PRPP => PPi + UMP  (cytosol)
   Genes: unknown gene

3. ATP:nucleoside-phosphate phosphotransferase, EC 2.7.4.4
   ATP + UMP <=> ADP + UDP  (cytosol)
   Genes: peg.768

4. Orotidine-5'-phosphate:pyrophosphate phosphoribosyltransferase, EC 2.4.2.10
   PRPP + Orotate => PPi + Orotidylic acid  (cytosol)
   Genes: peg.1245

5. Orotidine-5'-phosphate carboxy-lyase, EC 4.1.1.23
   H+ + Orotidylic acid => CO2 + UMP  (cytosol)
   Genes: peg.5

6. (S)-Dihydroorotate amidohydrolase, EC 3.5.2.3
   H2O + S-Dihydroorotate <=> H+ + N-Carbamoyl-L-aspartate  (cytosol)
   Genes: peg.262

7. ATP:deoxyuridine 5'-phosphotransferase, EC 2.7.1.21
   ATP + Deoxyuridine <=> ADP + dUMP  (cytosol)
   Genes: unknown gene

8. ATP:dTMP phosphotransferase, EC 2.7.4.4
   ATP + dUMP <=> ADP + dUDP  (cytosol)
   Genes: peg.1461

9. ATP:nucleoside-diphosphate phosphatransferase, EC 2.7.4.6
   ATP + dUDP <=> ADP + dUTP  (cytosol)
   Genes: peg.195

10. dUTP nucleotidohydrolase, EC 3.6.1.23
   H2O + dUTP => PPi + dUMP  (cytosol)
   Genes: peg.856

11. ATP:CMP phosphotransferase, EC 2.7.4.14, 2.7.4.25
   ATP + CMP <=> ADP + CDP  (cytosol)
   Genes: unknown gene

12. 2'-Deoxycytidine diphosphate:oxidized-thioredoxin 2'-oxidoreductase, EC 1.17.4.1
   CDP + trdrd => H2O + dCDP + trdox  (cytosol)
   Genes: peg.360

13. ATP:nucleoside-diphosphate phosphatransferase, EC 2.7.4.6
   ATP + dCDP <=> ADP + dCTP  (cytosol)
   Genes: peg.195

14. dCTP aminohydrolase, EC 3.5.4.13
   H2O + H+ + dCTP => NH3 + dUTP  (cytosol)
   Genes: peg.368

15. TRDR, EC 1.8.1.9
   NADPH + H+ + trdox <=> NADP + trdrd  (cytosol)
   Genes: peg.816

16. 2'-Deoxyuridine 5'-diphosphate:oxidized-thioredoxin, EC 1.17.4.1
   UDP + trdrd => H2O + dUDP + trdox  (cytosol)
   Genes: peg.360

17. ATP:nucleoside-diphosphate phosphatransferase, EC 2.7.4.6
   ATP + CDP <=> ADP + CTP  (cytosol)
   Genes: peg.195

18. UTP:ammonia ligase(ADP-forming), EC 6.3.4.2
   ATP + NH3 + UTP <=> ADP + Phosphate + CTP + 2 H+  (cytosol)
   Genes: peg.345

19. CTP aminohydrolase, EC 3.5.4.13
   H2O + CTP + H+ => NH3 + UTP  (cytosol)
   Genes: peg.368

20. ATP:nucleoside-diphosphate phosphatransferase, EC 2.7.4.6
   ATP + UDP <=> ADP + UTP  (cytosol)
   Genes: peg.195

21. ATP:thymidine 5'-phosphotransferase, EC 2.7.1.21
   ATP + Thymidine <=> ADP + dTMP  (cytosol)
   Genes: peg.1461

22. ATP:dTMP phosphotransferase, EC 2.7.4.9
   ATP + dTMP <=> ADP + dTDP  (cytosol)
   Genes: peg.1461

23. ATP:nucleoside-diphosphate phosphatransferase, EC 2.7.4.6
   ATP + dTDP <=> ADP + TTP  (cytosol)
   Genes: peg.195

24. Carbon-dioxide:L-glutamine amido-ligase (ADP-forming,, EC 6.3.5.5
   H2O + 2 ATP + L-Glutamine + H2CO3 => 2 ADP + Phosphate + L-Glutamate + H+ + Carbamoylphosphate  (cytosol)
   Genes: peg.908

25. Carbamoyl-phosphate:L-aspartate carbamoyltransferase, EC 2.1.3.2
   L-Aspartate + Carbamoylphosphate => Phosphate + 2 H+ + N-Carbamoyl-L-aspartate  (cytosol)
   Genes: peg.1071